Porphyrin and chlorophyll metabolism in Pseudomonas aeruginosa (strain UCBPP-PA14)
Subsystem of Path2Models BMID000000140247, a genome-scale metabolic model of Pseudomonas aeruginosa (strain UCBPP-PA14). It holds 56 reactions and 71 genes.
The model assigns no subsystems; reactions are grouped by the KEGG pathway of their KEGG reaction, so a group may be only a fragment of its pathway. Arrows are two-way because the pipeline did not curate directions.

1. protoheme IX farnesyltransferase (MNXR55622_i), EC 2.5.1.-
   H2O + heme b + Farnesyl diphosphate <=> diphosphate(3-) + ferroheme o  (intracellular)
   Genes: PA14_01380 or PA14_47150 or MetaCyc_GI5K_116_MONOMER or MetaCyc_GI5K_3814_MONOMER

2. R07412 (MNXR2936_i)
   ferroheme o <=> heme a  (intracellular)
   Genes: PA14_01360

3. L-glutamate:tRNA(Glu) ligase (AMP-forming) (MNXR48752_i), EC 6.1.1.17, 6.1.1.24
   ATP + L-glutamate + tRNA(Glu) <=> diphosphate(3-) + AMP + L-glutamyl-tRNA(Glu)  (intracellular)
   Genes: PA14_23560 or MetaCyc_GI5K_1907_MONOMER

4. L-glutamate-semialdehyde: NADP+ oxidoreductase(L-glutamyl-tRNA(Glu)-forming) (MNXR48203_i), EC 1.2.1.70
   H(+) + NADPH + L-glutamyl-tRNA(Glu) <=> (S)-4-amino-5-oxopentanoic acid zwitterion + NADP(+) + tRNA(Glu)  (intracellular)
   Genes: PA14_61710 or MetaCyc_GI5K_5037_MONOMER

5. (S)-4-Amino-5-oxopentanoate 4,5-aminomutase (MNXR2422_i), EC 5.4.3.8
   5-aminolevulinate <=> (S)-4-amino-5-oxopentanoic acid zwitterion  (intracellular)
   Genes: PA14_11030 or PA14_12390 or PA14_72870 or MetaCyc_GI5K_998_MONOMER

6. R05812 (MNXR55165_i), EC 1.3.1.54
   H(+) + cobalt-precorrin-6A + NADPH <=> NADP(+) + cobalt-dihydro-precorrin 6  (intracellular)
   Genes: PA14_26460

7. precorrin-6Y:NADP+ oxidoreductase (MNXR32809_i), EC 1.3.1.54
   H(+) + H(+) + precorrin-6A + NADPH <=> NADP(+) + precorrin-6B  (intracellular)
   Genes: PA14_26460

8. magnesium-protoporphyrin-IX 13-monomethyl ester,NADPH:oxygen oxidoreductase (hydroxylating) (MNXR51738_i), EC 1.14.13.81
   H2O + NADP(+) + 131-hydroxy-magnesium-protoporphyrin IX 13-monomethyl ester <=> H(+) + dioxygen + NADPH + magnesium-protoporphyrin IX 13-monomethyl ester  (intracellular)

9. S-adenosyl-L-methionine:magnesium-protoporphyrin-IX O-methyltransferase (MNXR51131_i), EC 2.1.1.11
   S-adenosyl-L-homocysteine + magnesium-protoporphyrin IX 13-monomethyl ester <=> S-adenosyl-L-methionine + Mg-protoporphyrin  (intracellular)

10. coproporphyrinogen-III:S-adenosyl-L-methionine oxidoreductase(decarboxylating) (MNXR1273_i), EC 1.3.99.22
   2 CO(2) + 2 5'-deoxyadenosine + protoporphyrinogen(2-) + 2 L-methionine zwitterion <=> 2 S-adenosyl-L-methionine + coproporphyrinogen III(4-)  (intracellular)
   Genes: PA14_05040 or PA14_44470 or PA14_00280 or MetaCyc_GI5K_405_MONOMER or MetaCyc_GI5K_3597_MONOMER

11. S-adenosyl-L-methionine:uroporphyrin-III C-methyltransferase (MNXR32574_i), EC 2.1.1.107
   H(+) + 2 S-adenosyl-L-homocysteine + dihydrosirohydrochlorin <=> 2 S-adenosyl-L-methionine + uroporphyrinogen III(8-)  (intracellular)
   Genes: PA14_06660 or PA14_30340 or PA14_41563 or PA14_69430

12. S-adenosyl-L-methionine:cobalt-factor-II C20-methyltransferase (MNXR59918_i), EC 2.1.1.151
   H(+) + S-adenosyl-L-homocysteine + cobalt-factor III <=> S-adenosyl-L-methionine + cobalt-sirohydrochlorin  (intracellular)
   Genes: PA14_26510

13. R05809 (MNXR30917_i), EC 2.1.1.131
   S-adenosyl-L-homocysteine + cobalt-precorrin 4 <=> S-adenosyl-L-methionine + cobalt-precorrin 3  (intracellular)
   Genes: PA14_26530

14. cobalt-precorrin-4 methyltransferase (MNXR30918_i), EC 2.1.1.133
   H(+) + S-adenosyl-L-homocysteine + cobalt-precorrin 5 <=> S-adenosyl-L-methionine + cobalt-precorrin 4  (intracellular)
   Genes: PA14_25920

15. S-adenosyl-L-methionine:precorrin-4 C20-methyltransferase (MNXR32098_i), EC 2.1.1.130
   H(+) + precorrin-3A(7-) + S-adenosyl-L-homocysteine <=> S-adenosyl-L-methionine + dihydrosirohydrochlorin  (intracellular)
   Genes: PA14_26510

16. S-adenosyl-L-methionine:precorrin-3B C17-methyltransferase (MNXR4114_i), EC 2.1.1.131
   2 H(+) + precorrin-4(8-) + S-adenosyl-L-homocysteine <=> precorrin-3B(7-) + S-adenosyl-L-methionine  (intracellular)
   Genes: PA14_26530

17. S-adenosyl-L-methionine:precorrin-4 C11 methyltransferase (MNXR4113_i), EC 2.1.1.133
   H(+) + precorrin-5(8-) + S-adenosyl-L-homocysteine <=> precorrin-4(8-) + S-adenosyl-L-methionine  (intracellular)
   Genes: PA14_25920 or MetaCyc_GI5K_2099_MONOMER or MetaCyc_GI5K_2145_MONOMER

18. S-Adenosyl-L-methionine:1-precorrin-6Y C5,15-methyltransferase (C-12-decarboxylating) (MNXR32100_i), EC 2.1.1.132
   2 H(+) + CO(2) + precorrin-8X(7-) + 2 S-adenosyl-L-homocysteine <=> 2 S-adenosyl-L-methionine + precorrin-6B  (intracellular)
   Genes: PA14_26480

19. S-adenosyl-L-methionine:cobalt-precorrin-5B (C1)-methyltransferase (MNXR60511_i), EC 2.1.1.195
   2 H(+) + S-adenosyl-L-homocysteine + cobalt-precorrin-6A <=> S-adenosyl-L-methionine + Cobalt-precorrin 5B  (intracellular)
   Genes: PA14_26470

20. cobalt-precorrin 5A acylhydrolase (MNXR60510_i), EC 3.7.1.12
   H(+) + acetaldehyde + Cobalt-precorrin 5B <=> 2 H(+) + H2O + cobalt-precorrin 5  (intracellular)
   Genes: PA14_25930 or PA14_26530

21. precorrin-3A,NADH:oxygen oxidoreductase (20-hydroxylating) (MNXR8364_i), EC 1.14.13.83
   H(+) + NADH(2-) + precorrin-3A(7-) + dioxygen <=> precorrin-3B(7-) + H2O + NAD(+)  (intracellular)
   Genes: PA14_26485

22. S-Adenosyl-L-methionine:uroporphyrin-III C-methyltransferase (MNXR32398_i), EC 1.3.1.76, 2.1.1.107
   H(+) + NADH(2-) + sirohydrochlorin <=> NAD(+) + dihydrosirohydrochlorin  (intracellular)
   Genes: PA14_30340

23. Uroporphyrinogen-III carboxy-lyase (MNXR5288_i), EC 4.1.1.37
   4 H(+) + uroporphyrinogen III(8-) <=> 4 CO(2) + coproporphyrinogen III(4-)  (intracellular)
   Genes: PA14_66550 or MetaCyc_GI5K_5424_MONOMER

24. Coproporphyrinogen:oxygen oxidoreductase(decarboxylating) (MNXR1272_i), EC 1.3.3.3
   2 H(+) + dioxygen + coproporphyrinogen III(4-) <=> 2 CO(2) + 2 H2O + protoporphyrinogen(2-)  (intracellular)
   Genes: PA14_00280 or PA14_05040 or PA14_44470 or MetaCyc_GI5K_405_MONOMER or MetaCyc_GI5K_3597_MONOMER or MetaCyc_GI5K_24_MONOMER

25. Uroporphyrinogen I carboxy-lyase (MNXR5289_i), EC 4.1.1.37
   4 H(+) + uroporphyrinogen I <=> 4 CO(2) + coproporphyrinogen I  (intracellular)
   Genes: PA14_66550 or MetaCyc_GI5K_5424_MONOMER

26. L-threonine-O-3-phosphate carboxy-lyase (MNXR5061_i), EC 4.1.1.81
   H(+) + O-phosphonato-L-threonine(2-) <=> CO(2) + (R)-1-ammoniopropan-2-yl phosphate(1-)  (intracellular)
   Genes: MetaCyc_GI5K_3859_MONOMER

27. adenosylcobyric acid:(R)-1-aminopropan-2-yl phosphate ligase (MNXR469_i), EC 6.3.1.10
   H(+) + ADP + adenosylcobinamide phosphate(1-) + phosphate <=> (R)-1-ammoniopropan-2-yl phosphate(1-) + ATP + adenosylcobyrate  (intracellular)
   Genes: PA14_47720 or PA14_47730 or MetaCyc_GI5K_3860_MONOMER

28. R05225 (MNXR36170_i), EC 6.3.5.10
   4 H(+) + 4 ADP + adenosylcobyrate + 4 L-glutamate + 4 phosphate <=> adenosylcob(III)yrinate a,c-diamide + 4 H2O + 4 ATP + 4 L-glutamine zwitterion  (intracellular)
   Genes: PA14_47690 or MetaCyc_GI5K_3858_MONOMER

29. ATP:cob(I)yrinic acid-a,c-diamide Cobeta-adenosyltransferase (MNXR55175_i), EC 2.5.1.17
   H(+) + ATP + Cob(I)yrinate a,c diamide <=> adenosylcob(III)yrinate a,c-diamide + triphosphate(4-)  (intracellular)
   Genes: PA14_47790 or PA14_57180

30. ATP:cobinamide Cobeta-adenosyltransferase (MNXR1053_i), EC 2.5.1.17
   H(+) + cob(I)inamide + ATP <=> triphosphate(4-) + adenosylcobinamide  (intracellular)
   Genes: PA14_47790 or PA14_57180 or MetaCyc_GI5K_3863_MONOMER

31. R05221 (MNXR495_i), EC 2.7.1.156
   H(+) + ADP + adenosylcobinamide phosphate(1-) <=> ATP + adenosylcobinamide  (intracellular)
   Genes: PA14_47680 or MetaCyc_GI5K_3857_MONOMER

32. R06558 (MNXR60183_i), EC 2.7.1.156
   H(+) + GTP + adenosylcobinamide <=> H(+) + GDP(2-) + adenosylcobinamide phosphate(1-)  (intracellular)
   Genes: PA14_47680

33. R05222 (MNXR356_i), EC 2.7.7.62
   H(+) + GTP + adenosylcobinamide phosphate(1-) <=> diphosphate(3-) + adenosylcobinamide-GDP  (intracellular)
   Genes: PA14_47680 or MetaCyc_GI5K_3857_MONOMER

34. R05223 (MNXR496_i), EC 2.7.8.26
   H(+) + GMP(3-) + adenosylcobalamin <=> adenosylcobinamide-GDP + alpha-ribazole  (intracellular)
   Genes: PA14_47650 or MetaCyc_GI5K_3854_MONOMER

35. R04594 (MNXR4671_i), EC 3.1.3.73
   alpha-ribazole + phosphate <=> alpha-ribazole 5'-phosphate(2-) + H2O  (intracellular)
   Genes: PA14_47660 or MetaCyc_GI5K_3855_MONOMER

36. Nicotinate-nucleotide:dimethylbenzimidazole phospho-D-ribosyltransferase (MNXR3837_i), EC 2.4.2.21
   H(+) + alpha-ribazole 5'-phosphate(2-) + nicotinate <=> 5,6-dimethylbenzimidazole + nicotinate beta-D-ribonucleotide  (intracellular)
   Genes: PA14_47670 or MetaCyc_GI5K_3856_MONOMER

37. adenosylcobyric acid:(R)-1-aminopropan-2-ol ligase (ADP-forming) (MNXR468_i), EC 6.3.1.10
   H(+) + adenosylcobinamide + ADP + phosphate <=> (2R)-2-hydroxypropylammonium + ATP + adenosylcobyrate  (intracellular)
   Genes: PA14_47720 or PA14_47730

38. adenosylcobinamide amidohydrolase (MNXR494_i), EC 3.5.1.90
   H2O + adenosylcobinamide <=> (2R)-2-hydroxypropylammonium + adenosylcobyrate  (intracellular)
   Genes: PA14_47720 or PA14_47730

39. ATP:cob(I)alamin Co-beta-adenosyltransferase (MNXR39725_i), EC 2.5.1.17
   H(+) + ATP + cob(I)alamin <=> triphosphate(4-) + adenosylcobalamin  (intracellular)
   Genes: MetaCyc_GI5K_3863_MONOMER

40. R05224 (MNXR36169_i), EC 6.3.5.9
   2 H2O + 2 ATP + 2 L-glutamine zwitterion + hydrogenobyrinate <=> 2 H(+) + 2 ADP + 2 L-glutamate + 2 phosphate + hydrogenobyrinate a,c-diamide  (intracellular)
   Genes: PA14_47760 or MetaCyc_GI5K_3862_MONOMER

41. cobyrinate:L-glutamine amido-ligase (ADP-forming) (MNXR36227_i), EC 6.3.5.11
   2 H(+) + 2 ADP + 2 L-glutamate + 2 phosphate + cob(II)yrinic acid a,c diamide(4-) <=> cob(II)yrinate(6-) + 2 H2O + 2 ATP + 2 L-glutamine zwitterion  (intracellular)
   Genes: PA14_47760

42. R05814 (MNXR55166_i), EC 5.4.1.2
   cob(II)yrinate(6-) <=> cobalt-precorrin-8X  (intracellular)
   Genes: PA14_26500

43. hydrogenobyrinic-acid-a,c-diamide:cobalt cobalt-ligase (ADP-forming) (MNXR55153_i), EC 6.6.1.2
   H2O + ATP + Co(2+) + hydrogenobyrinate a,c-diamide <=> 3 H(+) + ADP + phosphate + cob(II)yrinic acid a,c diamide(4-)  (intracellular)
   Genes: PA14_25970 or PA14_39640 or MetaCyc_GI5K_2103_MONOMER or MetaCyc_GI5K_3200_MONOMER

44. protoporphyrinogen-IX:oxygen oxidoreductase (MNXR56673_i), EC 1.3.3.4
   3 hydrogen peroxide + Protoporphyrin <=> protoporphyrinogen(2-) + 3 dioxygen  (intracellular)

45. magnesium-protoporphyrin-IX 13-monomethyl ester,NADPH:oxygen oxidoreductase (hydroxylating) (MNXR37660_i), EC 1.14.13.81
   2 H2O + NADP(+) + 131-oxo-magnesium-protoporphyrin IX 13-monomethyl ester <=> H(+) + dioxygen + NADPH + 131-hydroxy-magnesium-protoporphyrin IX 13-monomethyl ester  (intracellular)

46. magnesium-protoporphyrin-IX 13-monomethyl ester,NADPH:oxygen oxidoreductase (hydroxylating) (MNXR37661_i), EC 1.14.13.81
   2 H2O + NADP(+) + divinyl protochlorophyllide a <=> H(+) + dioxygen + NADPH + 131-oxo-magnesium-protoporphyrin IX 13-monomethyl ester  (intracellular)

47. Hydroxymethylbilane hydro-lyase(cyclizing) (MNXR5287_i), EC 4.2.1.75
   H2O + uroporphyrinogen III(8-) <=> preuroporphyrinogen(8-)  (intracellular)
   Genes: PA14_69440

48. porphobilinogen:(4-[2-carboxyethyl]-3-[carboxymethyl]pyrrol-2-yl)methyltransferase (hydrolysing) (MNXR2980_i), EC 2.5.1.61, 4.2.1.24, 4.3.1.8
   H2O + 4 porphobilinogen(1-) <=> 4 NH4(+) + preuroporphyrinogen(8-)  (intracellular)
   Genes: PA14_69450

49. Magnesium-protoporphyrin IX chelatase (MNXR55730_i), EC 6.6.1.1
   H2O + ATP + Mg(2+) + Protoporphyrin <=> 3 H(+) + ADP + phosphate + Mg-protoporphyrin  (intracellular)
   Genes: PA14_25990 or MetaCyc_GI5K_2105_MONOMER or MetaCyc_GI5K_2106_MONOMER or MetaCyc_GI5K_5689_MONOMER

50. Chlorophyllide-a:NADP+ 7,8-oxidoreductase (MNXR38018_i), EC 1.3.1.33
   H(+) + NADPH + monovinyl protochlorophyllide a <=> NADP(+) + chlorophyllide a  (intracellular)

51. ATP-dependent ferredoxin:protochlorophyllide-a 7,8-oxidoreductase (MNXR60060_i), EC 1.3.7.7
   reduced ferredoxin + 2 ATP + chlorophyllide a <=> oxidized ferredoxin + 2 ADP + 2 phosphate + monovinyl protochlorophyllide a  (intracellular)

52. chlorophyllide-a:NADP+ oxidoreductase (MNXR38021_i), EC 1.3.1.33, 1.3.1.75
   H(+) + NADPH + divinyl protochlorophyllide a <=> NADP(+) + monovinyl protochlorophyllide a  (intracellular)

53. protoheme ferro-lyase (protoporphyrin-forming) (MNXR55401_i), EC 4.99.1.1
   2 H(+) + heme b <=> Fe(2+) + Protoporphyrin  (intracellular)
   Genes: PA14_61580 or MetaCyc_GI5K_5026_MONOMER

54. S-Adenosyl-L-methionine:uroporphyrin-III C-methyltransferase (MNXR55914_i), EC 4.99.1.4
   H(+) + 2 H(+) + siroheme <=> Fe(2+) + sirohydrochlorin  (intracellular)
   Genes: PA14_30340 or MetaCyc_GI5K_2464_MONOMER

55. 5-aminolevulinate hydro-lyase (adding 5-aminolevulinate and cyclizing; porphobilinogen-forming) (MNXR4380_i), EC 4.2.1.24
   H(+) + 2 H2O + porphobilinogen(1-) <=> 2 5-aminolevulinate  (intracellular)
   Genes: PA14_69240 or MetaCyc_GI5K_5640_MONOMER

56. Precorrin 8X 11,12-methylmutase (MNXR32101_i), EC 5.4.1.2
   H(+) + precorrin-8X(7-) <=> hydrogenobyrinate  (intracellular)
   Genes: PA14_26500 or MetaCyc_GI5K_2143_MONOMER

Genes: PA14_05040, PA14_44470, PA14_00280, MetaCyc_GI5K_405_MONOMER, MetaCyc_GI5K_3597_MONOMER, MetaCyc_GI5K_24_MONOMER, PA14_01380, PA14_47150, MetaCyc_GI5K_116_MONOMER, MetaCyc_GI5K_3814_MONOMER, PA14_61580, MetaCyc_GI5K_5026_MONOMER, PA14_25990, MetaCyc_GI5K_2105_MONOMER, MetaCyc_GI5K_2106_MONOMER, MetaCyc_GI5K_5689_MONOMER, PA14_66550, MetaCyc_GI5K_5424_MONOMER, PA14_69440, PA14_06660, PA14_30340, PA14_41563, PA14_69430, PA14_69450, PA14_69240, MetaCyc_GI5K_5640_MONOMER, PA14_11030, PA14_12390, PA14_72870, MetaCyc_GI5K_998_MONOMER, PA14_61710, MetaCyc_GI5K_5037_MONOMER, PA14_23560, MetaCyc_GI5K_1907_MONOMER, MetaCyc_GI5K_2464_MONOMER, PA14_26510, PA14_26530, PA14_25920, PA14_26460, PA14_26485, MetaCyc_GI5K_2099_MONOMER, MetaCyc_GI5K_2145_MONOMER, PA14_26500, MetaCyc_GI5K_2143_MONOMER, PA14_47760, MetaCyc_GI5K_3862_MONOMER, PA14_25970, PA14_39640, MetaCyc_GI5K_2103_MONOMER, MetaCyc_GI5K_3200_MONOMER, PA14_47790, PA14_57180, PA14_47690, MetaCyc_GI5K_3858_MONOMER, MetaCyc_GI5K_3863_MONOMER, PA14_47680, MetaCyc_GI5K_3857_MONOMER, PA14_47650, MetaCyc_GI5K_3854_MONOMER, PA14_47660, MetaCyc_GI5K_3855_MONOMER, PA14_47670, MetaCyc_GI5K_3856_MONOMER, PA14_01360, PA14_47720, PA14_47730, MetaCyc_GI5K_3860_MONOMER, PA14_26480, PA14_25930, PA14_26470, MetaCyc_GI5K_3859_MONOMER